One subsystem of Path2Models BMID000000141707, a genome-scale metabolic model of Psychrobacter arcticus (strain DSM 17307 / 273-4): 26 reactions and 21 genes.
The model assigns no subsystems; reactions are grouped by the KEGG pathway of their KEGG reaction, so a group may be only a fragment of its pathway. Arrows are two-way because the pipeline did not curate directions.

1. 5,10-Methylenetetrahydrofolate:dUMP C-methyltransferase, EC 2.1.1.45
   (6R)-5,10-methylenetetrahydrofolate + dUMP <-> dTMP + dihydrofolate(2-)  (intracellular)
   Genes: Psyc_2011 or MetaCyc_GI3A_2061_MONOMER
   KEGG R02101

2. 5,6,7,8-tetrahydrofolate:NAD+ oxidoreductase, EC 1.5.1.3
   H(+) + NADH(2-) + dihydrofolate(2-) <-> (6S)-5,6,7,8-tetrahydrofolate + NAD(+)  (intracellular)
   Genes: Psyc_2012
   KEGG R00936

3. dihydrofolate:NAD+ oxidoreductase, EC 1.5.1.3
   H(+) + NADH(2-) + folate <-> dihydrofolate(2-) + NAD(+)  (intracellular)
   Genes: Psyc_2012
   KEGG R02235

4. 5,6,7,8-tetrahydrofolate:NADP+ oxidoreductase, EC 1.5.1.3
   H(+) + dihydrofolate(2-) + NADPH <-> NADP(+) + (6S)-5,6,7,8-tetrahydrofolate  (intracellular)
   Genes: Psyc_2012 or MetaCyc_GI3A_2062_MONOMER
   KEGG R00939

5. dihydrofolate:NADP+ oxidoreductase, EC 1.5.1.3
   H(+) + NADPH + folate <-> dihydrofolate(2-) + NADP(+)  (intracellular)
   Genes: Psyc_2012
   KEGG R02236

6. 5-methyltetrahydrofolate:NADP+ oxidoreductase, EC 1.5.1.20, 1.7.99.5
   H(+) + (6R)-5,10-methylenetetrahydrofolate + NADPH <-> 5-methyltetrahydrofolate(2-) + NADP(+)  (intracellular)
   Genes: Psyc_0967
   KEGG R01224

7. 5-Methyltetrahydrofolate:L-homocysteine S-methyltransferase, EC 2.1.1.13, 2.1.1.14
   L-methionine zwitterion + (6S)-5,6,7,8-tetrahydrofolate <-> homocysteine zwitterion + 5-methyltetrahydrofolate(2-)  (intracellular)
   Genes: Psyc_0403 or Psyc_0846 or MetaCyc_GI3A_418_MONOMER
   KEGG R00946

8. 5-methyltetrahydrofolate:NAD+ oxidoreductase, EC 1.5.1.20
   H(+) + NADH(2-) + (6R)-5,10-methylenetetrahydrofolate <-> 5-methyltetrahydrofolate(2-) + NAD(+)  (intracellular)
   Genes: Psyc_0967 or MetaCyc_GI3A_996_MONOMER
   KEGG R07168

9. 5-methyltetrahydrofolate:ferredoxin oxidoreductase, EC 1.5.7.1
   2 H(+) + 2 reduced ferredoxin + (6R)-5,10-methylenetetrahydrofolate <-> 2 oxidized ferredoxin + 5-methyltetrahydrofolate(2-)  (intracellular)
   Genes: Psyc_0967
   KEGG R01217

10. Trimethylsulfonium:tetrahydrofolate N-methyltransferase, EC 2.1.1.19
   H(+) + 5-methyltetrahydrofolate(2-) + dimethyl sulfide <-> trimethylsulfonium + (6S)-5,6,7,8-tetrahydrofolate  (intracellular)
   KEGG R02573

11. 10-Formyltetrahydrofolate:5'-phosphoribosylglycinamide formyltransferase, EC 2.1.2.2
   H(+) + N(2)-formyl-N(1)-(5-phospho-D-ribosyl)glycinamide(2-) + (6S)-5,6,7,8-tetrahydrofolate <-> 10-formyltetrahydrofolate(2-) + N(1)-(5-phospho-D-ribosyl)glycinamide(1-)  (intracellular)
   Genes: Psyc_1625 or Psyc_1472 or MetaCyc_GI3A_1667_MONOMER
   KEGG R04325

12. 10-Formyltetrahydrofolate:5'-phosphoribosyl-5-amino-4-imidazolecarboxamide formyltransferase, EC 2.1.2.3
   10-formyltetrahydrofolate(2-) + 5-amino-1-(5-phospho-D-ribosyl)imidazole-4-carboxamide(2-) <-> 5-formamido-1-(5-phospho-D-ribosyl)imidazole-4-carboxamide(2-) + (6S)-5,6,7,8-tetrahydrofolate  (intracellular)
   Genes: Psyc_1472 or Psyc_1625 or MetaCyc_GI3A_1508_MONOMER
   KEGG R04560

13. 5,10-Methylenetetrahydrofolate:glycine hydroxymethyltransferase, EC 2.1.2.1
   (6R)-5,10-methylenetetrahydrofolate + H2O + glycine <-> L-serine + (6S)-5,6,7,8-tetrahydrofolate  (intracellular)
   Genes: Psyc_0290 or Psyc_0799 or MetaCyc_GI3A_299_MONOMER
   KEGG R00945

14. S-aminomethyldihydrolipoylprotein:(6S)-tetrahydrofolate aminomethyltransferase (ammonia-forming), EC 2.1.2.10
   NH4(+) + dihydrolipoylprotein + (6R)-5,10-methylenetetrahydrofolate <-> (6S)-5,6,7,8-tetrahydrofolate + S(8)-aminomethyldihydrolipoylprotein  (intracellular)
   Genes: Psyc_0799 or Psyc_0290
   KEGG R04125

15. R04326, EC 2.1.2.2
   H2O + N(1)-(5-phospho-D-ribosyl)glycinamide(1-) + (6R)-5,10-methenyltetrahydrofolate <-> 2 H(+) + N(2)-formyl-N(1)-(5-phospho-D-ribosyl)glycinamide(2-) + (6S)-5,6,7,8-tetrahydrofolate  (intracellular)
   Genes: Psyc_1625
   KEGG R04326

16. 10-Formyltetrahydrofolate:L-methionyl-tRNA N-formyltransferase, EC 2.1.2.9
   (6S)-5,6,7,8-tetrahydrofolate + N-formylmethionyl-tRNA(fMet) <-> 10-formyltetrahydrofolate(2-) + Met-tRNA(Met)  (intracellular)
   Genes: Psyc_0659 or Psyc_2139
   KEGG R03940

17. 5,10-Methenyltetrahydrofolate 5-hydrolase (decyclizing), EC 3.5.4.9, 6.3.4.3
   H2O + (6R)-5,10-methenyltetrahydrofolate <-> H(+) + 10-formyltetrahydrofolate(2-)  (intracellular)
   Genes: Psyc_0673 or MetaCyc_GI3A_697_MONOMER
   KEGG R01655

18. Formate:tetrahydrofolate ligase (ADP-forming), EC 3.5.4.9, 6.3.4.3
   ATP + formate + (6S)-5,6,7,8-tetrahydrofolate <-> 10-formyltetrahydrofolate(2-) + ADP + phosphate  (intracellular)
   Genes: Psyc_1472 or Psyc_1625 or MetaCyc_GI3A_697_MONOMER
   KEGG R00943

19. 10-Formyltetrahydrofolate amidohydrolase, EC 3.5.1.10
   H2O + 10-formyltetrahydrofolate(2-) <-> H(+) + formate + (6S)-5,6,7,8-tetrahydrofolate  (intracellular)
   KEGG R00944

20. 5,6,7,8-tetrahydrofolate:NAD+ oxidoreductase, EC 1.5.1.3
   2 H(+) + 2 NADH(2-) + folate <-> (6S)-5,6,7,8-tetrahydrofolate + 2 NAD(+)  (intracellular)
   Genes: Psyc_2012
   KEGG R00937

21. 5,10-methylenetetrahydrofolate:NAD+ oxidoreductase, EC 1.5.1.15, 1.5.1.5
   (6R)-5,10-methylenetetrahydrofolate + NAD(+) <-> NADH(2-) + (6R)-5,10-methenyltetrahydrofolate  (intracellular)
   Genes: Psyc_0673 or MetaCyc_GI3A_697_MONOMER
   KEGG R01218

22. 5,10-methylenetetrahydrofolate:NADP+ oxidoreductase, EC 1.5.1.5
   (6R)-5,10-methylenetetrahydrofolate + NADP(+) <-> (6R)-5,10-methenyltetrahydrofolate + NADPH  (intracellular)
   Genes: Psyc_0673 or MetaCyc_GI3A_697_MONOMER
   KEGG R01220

23. 5-Formyltetrahydrofolate cyclo-ligase (ADP-forming), EC 6.3.3.2
   H(+) + ATP + 5-Formyltetrahydrofolate <-> H(+) + (6R)-5,10-methenyltetrahydrofolate + ADP + phosphate  (intracellular)
   Genes: Psyc_1658
   KEGG R02301

24. S-Aminomethyldihydrolipoylprotein:(6S)-tetrahydrofolate aminomethyltransferase (ammonia-forming), EC 2.1.2.10
   H2O + (6R)-5,10-methenyltetrahydrofolate <-> H(+) + 5-Formyltetrahydrofolate  (intracellular)
   Genes: Psyc_0799
   KEGG R02300

25. 5,6,7,8-tetrahydrofolate:NADP+ oxidoreductase, EC 1.5.1.3
   2 H(+) + 2 NADPH + folate <-> 2 NADP(+) + (6S)-5,6,7,8-tetrahydrofolate  (intracellular)
   Genes: Psyc_2012
   KEGG R00940

26. 5,10-Methylenetetrahydrofolate:D-alanine 2-hydroxymethyltransferase, EC 2.1.2.7
   D-alanine zwitterion + (6R)-5,10-methylenetetrahydrofolate + H2O <-> 2-methylserine zwitterion + (6S)-5,6,7,8-tetrahydrofolate  (intracellular)
   Genes: Psyc_0290 or Psyc_0799
   KEGG R01225

Genes: Psyc_1625, Psyc_1472, MetaCyc_GI3A_1667_MONOMER, MetaCyc_GI3A_1508_MONOMER, Psyc_2011, MetaCyc_GI3A_2061_MONOMER, Psyc_0290, Psyc_0799, MetaCyc_GI3A_299_MONOMER, Psyc_0403, Psyc_0846, MetaCyc_GI3A_418_MONOMER, Psyc_2012, MetaCyc_GI3A_2062_MONOMER, Psyc_0967, MetaCyc_GI3A_996_MONOMER, Psyc_0673, MetaCyc_GI3A_697_MONOMER, Psyc_1658, Psyc_0659, Psyc_2139

Subsystem: One carbon pool by folate